Riboflavin metabolism - Corynebacterium ulcerans 210932
KEGG pathway cun00740
Organism: Corynebacterium ulcerans 210932 (Prokaryotes > Bacteria > Actinomycetota > Corynebacterium)
Genes are placed on KEGG's reference pathway by orthology. The organism may not use every step.
Class: Metabolism > Metabolism of cofactors and vitamins

Riboflavin biosynthesis, plants and bacteria, GTP => riboflavin/FMN/FAD (module M00125, partly present):
Step 1: GTP => 2,5-Diamino-6-(5-phospho-D-ribosylamino)pyrimidin-4(3H)-one. GTP + 4 H2O <=> Formate + 2,5-Diamino-6-(5-phospho-D-ribosylamino)pyrimidin-4(3H)-one + 2 Orthophosphate (R00425, EC 3.5.4.25). Catalysed by 3,4-dihydroxy 2-butanone 4-phosphate synthase / GTP cyclohydrolase II: ribA (Cul210932_1282).
Step 2: 2,5-Diamino-6-(5-phospho-D-ribosylamino)pyrimidin-4(3H)-one => 5-Amino-6-(5'-phosphoribosylamino)uracil. 2,5-Diamino-6-(5-phospho-D-ribosylamino)pyrimidin-4(3H)-one + H2O <=> 5-Amino-6-(5'-phosphoribosylamino)uracil + Ammonia (R03459, EC 3.5.4.26). Catalysed by diaminohydroxyphosphoribosylaminopyrimidine deaminase / 5-amino-6-(5-phosphoribosylamino)uracil reductase: ribD (Cul210932_1284).
Step 3: 5-Amino-6-(5'-phosphoribosylamino)uracil => 5-Amino-6-(5'-phospho-D-ribitylamino)uracil. 5-Amino-6-(5'-phospho-D-ribitylamino)uracil + NADP+ <=> 5-Amino-6-(5'-phosphoribosylamino)uracil + NADPH + H+ (R03458, EC 1.1.1.193). Catalysed by diaminohydroxyphosphoribosylaminopyrimidine deaminase / 5-amino-6-(5-phosphoribosylamino)uracil reductase: ribD.
Step 4: 5-Amino-6-(5'-phospho-D-ribitylamino)uracil => 5-Amino-6-(1-D-ribitylamino)uracil. Reaction R07280. No gene is listed for this step.
Step 5: New starting compound: D-Ribulose 5-phosphate => L-3,4-Dihydroxybutan-2-one 4-phosphate. D-Ribulose 5-phosphate <=> L-3,4-Dihydroxybutan-2-one 4-phosphate + Formate (R07281, EC 4.1.99.12). Catalysed by 3,4-dihydroxy 2-butanone 4-phosphate synthase / GTP cyclohydrolase II: ribA.
Step 6: 5-Amino-6-(1-D-ribitylamino)uracil + L-3,4-Dihydroxybutan-2-one 4-phosphate => 6,7-Dimethyl-8-(D-ribityl)lumazine. 5-Amino-6-(1-D-ribitylamino)uracil + L-3,4-Dihydroxybutan-2-one 4-phosphate <=> 6,7-Dimethyl-8-(D-ribityl)lumazine + 2 H2O + Orthophosphate (R04457, EC 2.5.1.78). Catalysed by 6,7-dimethyl-8-ribityllumazine synthase: ribH (Cul210932_1281).
Step 7: 6,7-Dimethyl-8-(D-ribityl)lumazine => Riboflavin. 2 6,7-Dimethyl-8-(D-ribityl)lumazine <=> Riboflavin + 5-Amino-6-(1-D-ribitylamino)uracil (R00066, EC 2.5.1.9). Catalysed by riboflavin synthase: ribE (Cul210932_1283).
Step 8: Riboflavin => FMN. ATP + Riboflavin <=> ADP + FMN (R00549, EC 2.7.1.26). Catalysed by riboflavin kinase / FMN adenylyltransferase: ribF (Cul210932_1450).
Step 9: FMN => FAD. ATP + FMN <=> Diphosphate + FAD (R00161, EC 2.7.7.2). Catalysed by riboflavin kinase / FMN adenylyltransferase: ribF.

Further reactions:
- FMN => Reduced FMN. Reduced FMN + NADP+ <=> FMN + NADPH + H+ (R05706, EC 1.5.1.38). Catalysed by FMN reductase: azoR (Cul210932_1415), Cul210932_1324.
